# Biosynthesis of secondary metabolites - Corynebacterium sp. NML98-0116 (part 1 of 2)
KEGG pathway corn01110
Organism: Corynebacterium sp. NML98-0116 (Prokaryotes > Bacteria > Actinomycetota > Corynebacterium)
Projected from a reference pathway through KEGG orthologs, so not all of it need apply to this organism.
Only part of this genome's gene assignments is listed here.
Class: Pathway map

## Valine/isoleucine biosynthesis, pyruvate => valine / 2-oxobutanoate => isoleucine (module M00019, complete in this genome)
1) Pyruvate <=> (S)-2-Acetolactate. (S)-2-Acetolactate + CO2 <=> 2 Pyruvate (R00226, EC 2.2.1.6). Catalysed by acetolactate synthase I/II/III large subunit: BJP05_05795; acetolactate synthase I/III small subunit: BJP05_05790.
2) (S)-2-Acetolactate <=> 3-Hydroxy-3-methyl-2-oxobutanoic acid (R05071, EC 1.1.1.86). Catalysed by ketol-acid reductoisomerase: BJP05_05785.
3) 3-Hydroxy-3-methyl-2-oxobutanoic acid <=> (R)-2,3-Dihydroxy-3-methylbutanoate. (R)-2,3-Dihydroxy-3-methylbutanoate + NADP+ <=> 3-Hydroxy-3-methyl-2-oxobutanoic acid + NADPH + H+ (R04440, EC 1.1.1.86). Catalysed by ketol-acid reductoisomerase: BJP05_05785.
  Alternative to steps 2-3: (S)-2-Acetolactate => (R)-2,3-Dihydroxy-3-methylbutanoate. (R)-2,3-Dihydroxy-3-methylbutanoate + NADP+ <=> (S)-2-Acetolactate + NADPH + H+ (R04439, EC 1.1.1.86). Catalysed by ketol-acid reductoisomerase: BJP05_05785.
4) (R)-2,3-Dihydroxy-3-methylbutanoate <=> 3-Methyl-2-oxobutanoic acid. (R)-2,3-Dihydroxy-3-methylbutanoate <=> 3-Methyl-2-oxobutanoic acid + H2O (R04441, EC 4.2.1.9). Catalysed by dihydroxy-acid dehydratase: BJP05_05810.
5) 3-Methyl-2-oxobutanoic acid <=> L-Valine. L-Valine + 2-Oxoglutarate <=> 3-Methyl-2-oxobutanoic acid + L-Glutamate (R01214, EC 2.6.1.42). Catalysed by branched-chain amino acid aminotransferase: BJP05_03390.
6) New starting compound: 2-Oxobutanoate <=> (S)-2-Aceto-2-hydroxybutanoate. Pyruvate + 2-Oxobutanoate <=> (S)-2-Aceto-2-hydroxybutanoate + CO2 (R08648, EC 2.2.1.6). Catalysed by acetolactate synthase I/II/III large subunit: BJP05_05795; acetolactate synthase I/III small subunit: BJP05_05790.
7) (S)-2-Aceto-2-hydroxybutanoate <=> (R)-3-Hydroxy-3-methyl-2-oxopentanoate (R05069, EC 1.1.1.86). Catalysed by ketol-acid reductoisomerase: BJP05_05785.
8) (R)-3-Hydroxy-3-methyl-2-oxopentanoate <=> (R)-2,3-Dihydroxy-3-methylpentanoate. (R)-2,3-Dihydroxy-3-methylpentanoate + NADP+ <=> (R)-3-Hydroxy-3-methyl-2-oxopentanoate + NADPH + H+ (R05068, EC 1.1.1.86). Catalysed by ketol-acid reductoisomerase: BJP05_05785.
9) (R)-2,3-Dihydroxy-3-methylpentanoate <=> (S)-3-Methyl-2-oxopentanoic acid. (R)-2,3-Dihydroxy-3-methylpentanoate <=> (S)-3-Methyl-2-oxopentanoic acid + H2O (R05070, EC 4.2.1.9). Catalysed by dihydroxy-acid dehydratase: BJP05_05810.
10) (S)-3-Methyl-2-oxopentanoic acid <=> L-Isoleucine. L-Isoleucine + 2-Oxoglutarate <=> (S)-3-Methyl-2-oxopentanoic acid + L-Glutamate (R02199, EC 2.6.1.42). Catalysed by branched-chain amino acid aminotransferase: BJP05_03390.

## Histidine biosynthesis, PRPP => histidine (module M00026, complete in this genome)
1) 5-Phospho-alpha-D-ribose 1-diphosphate <=> 1-(5-Phospho-D-ribosyl)-ATP. 1-(5-Phospho-D-ribosyl)-ATP + Diphosphate <=> ATP + 5-Phospho-alpha-D-ribose 1-diphosphate (R01071, EC 2.4.2.17). Catalysed by ATP phosphoribosyltransferase: BJP05_05065.
2) 1-(5-Phospho-D-ribosyl)-ATP <=> Phosphoribosyl-AMP. 1-(5-Phospho-D-ribosyl)-ATP + H2O <=> Phosphoribosyl-AMP + Diphosphate (R04035, EC 3.6.1.31). Catalysed by phosphoribosyl-ATP pyrophosphohydrolase: BJP05_05060.
3) Phosphoribosyl-AMP <=> 5-(5-Phospho-D-ribosylaminoformimino)-1-(5-phosphoribosyl)-imidazole-4-carboxamide. Phosphoribosyl-AMP + H2O <=> 5-(5-Phospho-D-ribosylaminoformimino)-1-(5-phosphoribosyl)-imidazole-4-carboxamide (R04037, EC 3.5.4.19). Catalysed by phosphoribosyl-AMP cyclohydrolase: BJP05_03795.
4) 5-(5-Phospho-D-ribosylaminoformimino)-1-(5-phosphoribosyl)-imidazole-4-carboxamide <=> N-(5'-Phospho-D-1'-ribulosylformimino)-5-amino-1-(5''-phospho-D-ribosyl)-4-imidazolecarboxamide (R04640, EC 5.3.1.16). Catalysed by phosphoribosyl isomerase A: BJP05_03780.
5) N-(5'-Phospho-D-1'-ribulosylformimino)-5-amino-1-(5''-phospho-D-ribosyl)-4-imidazolecarboxamide <=> D-erythro-1-(Imidazol-4-yl)glycerol 3-phosphate. N-(5'-Phospho-D-1'-ribulosylformimino)-5-amino-1-(5''-phospho-D-ribosyl)-4-imidazolecarboxamide + L-Glutamine <=> D-erythro-1-(Imidazol-4-yl)glycerol 3-phosphate + 1-(5'-Phosphoribosyl)-5-amino-4-imidazolecarboxamide + L-Glutamate (R04558, EC 4.3.2.10). Catalysed by imidazole glycerol-phosphate synthase subunit HisF: BJP05_03790; imidazole glycerol-phosphate synthase subunit HisH: BJP05_03775.
6) D-erythro-1-(Imidazol-4-yl)glycerol 3-phosphate <=> 3-(Imidazol-4-yl)-2-oxopropyl phosphate. D-erythro-1-(Imidazol-4-yl)glycerol 3-phosphate <=> 3-(Imidazol-4-yl)-2-oxopropyl phosphate + H2O (R03457, EC 4.2.1.19). Catalysed by imidazoleglycerol-phosphate dehydratase: BJP05_03765.
7) 3-(Imidazol-4-yl)-2-oxopropyl phosphate <=> L-Histidinol phosphate. L-Histidinol phosphate + 2-Oxoglutarate <=> 3-(Imidazol-4-yl)-2-oxopropyl phosphate + L-Glutamate (R03243, EC 2.6.1.9). Catalysed by histidinol-phosphate aminotransferase: BJP05_03760, BJP05_06915.
8) L-Histidinol phosphate <=> L-Histidinol. L-Histidinol phosphate + H2O <=> L-Histidinol + Orthophosphate (R03013, EC 3.1.3.15). Catalysed by histidinol-phosphatase: BJP05_07540.
9) L-Histidinol <=> L-Histidinal. L-Histidinol + NAD+ <=> L-Histidinal + NADH + H+ (R03012, EC 1.1.1.23). Catalysed by histidinol dehydrogenase: BJP05_03755.
10) L-Histidinal <=> L-Histidine. L-Histidinal + H2O + NAD+ <=> L-Histidine + NADH + H+ (R01163, EC 1.1.1.23). Catalysed by histidinol dehydrogenase: BJP05_03755.

## C5 isoprenoid biosynthesis, non-mevalonate pathway (module M00096, complete in this genome)
1) D-Glyceraldehyde 3-phosphate + Pyruvate <=> 1-Deoxy-D-xylulose 5-phosphate. Pyruvate + D-Glyceraldehyde 3-phosphate <=> 1-Deoxy-D-xylulose 5-phosphate + CO2 (R05636, EC 2.2.1.7). Catalysed by 1-deoxy-D-xylulose-5-phosphate synthase: BJP05_04430.
2) 1-Deoxy-D-xylulose 5-phosphate <=> 2-C-Methyl-D-erythritol 4-phosphate. 2-C-Methyl-D-erythritol 4-phosphate + NADP+ <=> 1-Deoxy-D-xylulose 5-phosphate + NADPH + H+ (R05688, EC 1.1.1.267). Catalysed by 1-deoxy-D-xylulose-5-phosphate reductoisomerase: BJP05_04005.
3) 2-C-Methyl-D-erythritol 4-phosphate <=> 4-(Cytidine 5'-diphospho)-2-C-methyl-D-erythritol. 2-C-Methyl-D-erythritol 4-phosphate + CTP <=> 4-(Cytidine 5'-diphospho)-2-C-methyl-D-erythritol + Diphosphate (R05633, EC 2.7.7.60). Catalysed by 2-C-methyl-D-erythritol 4-phosphate cytidylyltransferase: BJP05_01790.
4) 4-(Cytidine 5'-diphospho)-2-C-methyl-D-erythritol <=> 2-Phospho-4-(cytidine 5'-diphospho)-2-C-methyl-D-erythritol. 4-(Cytidine 5'-diphospho)-2-C-methyl-D-erythritol + ATP <=> 2-Phospho-4-(cytidine 5'-diphospho)-2-C-methyl-D-erythritol + ADP (R05634, EC 2.7.1.148). Catalysed by 4-diphosphocytidyl-2-C-methyl-D-erythritol kinase: BJP05_07070.
5) 2-Phospho-4-(cytidine 5'-diphospho)-2-C-methyl-D-erythritol <=> 2-C-Methyl-D-erythritol 2,4-cyclodiphosphate. 2-Phospho-4-(cytidine 5'-diphospho)-2-C-methyl-D-erythritol <=> 2-C-Methyl-D-erythritol 2,4-cyclodiphosphate + CMP (R05637, EC 4.6.1.12). Catalysed by 2-C-methyl-D-erythritol 2,4-cyclodiphosphate synthase: BJP05_01795.
6) 2-C-Methyl-D-erythritol 2,4-cyclodiphosphate <=> 1-Hydroxy-2-methyl-2-butenyl 4-diphosphate. 2-C-Methyl-D-erythritol 2,4-cyclodiphosphate + 2 Reduced ferredoxin <=> 1-Hydroxy-2-methyl-2-butenyl 4-diphosphate + H2O + 2 Oxidized ferredoxin (R08689, EC 1.17.7.1). Catalysed by (E)-4-hydroxy-3-methylbut-2-enyl-diphosphate synthase: BJP05_04015. Alternatively: 1-Hydroxy-2-methyl-2-butenyl 4-diphosphate + H2O + Oxidized flavodoxin <=> 2-C-Methyl-D-erythritol 2,4-cyclodiphosphate + Reduced flavodoxin (R10859, EC 1.17.7.3). Catalysed by (E)-4-hydroxy-3-methylbut-2-enyl-diphosphate synthase: BJP05_04015.
7) 1-Hydroxy-2-methyl-2-butenyl 4-diphosphate <=> Isopentenyl diphosphate. 1-Hydroxy-2-methyl-2-butenyl 4-diphosphate + 2 Reduced ferredoxin + 2 H+ <=> Isopentenyl diphosphate + 2 Oxidized ferredoxin + H2O (R05884, EC 1.17.7.4). Catalysed by 4-hydroxy-3-methylbut-2-en-1-yl diphosphate reductase: BJP05_06750.
8) Isopentenyl diphosphate <=> Dimethylallyl diphosphate (R01123, EC 5.3.3.2). Catalysed by isopentenyl-diphosphate Delta-isomerase: BJP05_02740.

## Tryptophan biosynthesis, chorismate => tryptophan (module M00023, complete in this genome)
1) Chorismate <=> Anthranilate. Chorismate + Ammonia <=> Anthranilate + Pyruvate + H2O (R00985, EC 4.1.3.27). Catalysed by anthranilate synthase component I: BJP05_00050; anthranilate synthase component II: BJP05_00045. Alternatively: Chorismate + L-Glutamine <=> Anthranilate + Pyruvate + L-Glutamate (R00986, EC 4.1.3.27). Catalysed by anthranilate synthase component I: BJP05_00050; anthranilate synthase component II: BJP05_00045.
2) Anthranilate <=> N-(5-Phospho-D-ribosyl)anthranilate. N-(5-Phospho-D-ribosyl)anthranilate + Diphosphate <=> Anthranilate + 5-Phospho-alpha-D-ribose 1-diphosphate (R01073, EC 2.4.2.18). Catalysed by anthranilate phosphoribosyltransferase: BJP05_00040.
3) N-(5-Phospho-D-ribosyl)anthranilate <=> 1-(2-Carboxyphenylamino)-1-deoxy-D-ribulose 5-phosphate (R03509, EC 5.3.1.24). Catalysed by indole-3-glycerol phosphate synthase / phosphoribosylanthranilate isomerase: BJP05_00035; phosphoribosyl isomerase A: BJP05_03780.
4) 1-(2-Carboxyphenylamino)-1-deoxy-D-ribulose 5-phosphate <=> Indoleglycerol phosphate. 1-(2-Carboxyphenylamino)-1-deoxy-D-ribulose 5-phosphate <=> Indoleglycerol phosphate + CO2 + H2O (R03508, EC 4.1.1.48). Catalysed by indole-3-glycerol phosphate synthase: BJP05_03805; indole-3-glycerol phosphate synthase / phosphoribosylanthranilate isomerase: BJP05_00035.
5) Indoleglycerol phosphate <=> L-Tryptophan. L-Serine + Indoleglycerol phosphate <=> L-Tryptophan + D-Glyceraldehyde 3-phosphate + H2O (R02722, EC 4.2.1.20). Catalysed by tryptophan synthase alpha chain: BJP05_00025; tryptophan synthase beta chain: BJP05_00030, BJP05_00305.

## Threonine biosynthesis, aspartate => homoserine => threonine (module M00018, complete in this genome)
1) L-Aspartate <=> 4-Phospho-L-aspartate. ATP + L-Aspartate <=> ADP + 4-Phospho-L-aspartate (R00480, EC 2.7.2.4). Catalysed by aspartate kinase: BJP05_09975.
2) 4-Phospho-L-aspartate <=> L-Aspartate 4-semialdehyde. L-Aspartate 4-semialdehyde + Orthophosphate + NADP+ <=> 4-Phospho-L-aspartate + NADPH + H+ (R02291, EC 1.2.1.11). Catalysed by aspartate-semialdehyde dehydrogenase: BJP05_09970.
3) L-Aspartate 4-semialdehyde <=> L-Homoserine. L-Homoserine + NAD+ <=> L-Aspartate 4-semialdehyde + NADH + H+ (R01773, EC 1.1.1.3). Catalysed by homoserine dehydrogenase: BJP05_06135. Alternatively: L-Homoserine + NADP+ <=> L-Aspartate 4-semialdehyde + NADPH + H+ (R01775, EC 1.1.1.3). Catalysed by homoserine dehydrogenase: BJP05_06135.
4) L-Homoserine <=> O-Phospho-L-homoserine. ATP + L-Homoserine <=> ADP + O-Phospho-L-homoserine (R01771, EC 2.7.1.39). Catalysed by homoserine kinase: BJP05_06130.
5) O-Phospho-L-homoserine <=> L-Threonine. O-Phospho-L-homoserine + H2O <=> L-Threonine + Orthophosphate (R01466, EC 4.2.3.1). Catalysed by threonine synthase: BJP05_03275.

## dTDP-L-Rha biosynthesis, Glc-1P => dTDP-L-Rha (module M00793, complete in this genome)
1) D-Glucose 1-phosphate <=> dTDP-glucose. dTTP + D-Glucose 1-phosphate <=> Diphosphate + dTDP-glucose (R02328, EC 2.7.7.24). Catalysed by glucose-1-phosphate thymidylyltransferase: BJP05_09700.
2) dTDP-glucose <=> dTDP-4-oxo-6-deoxy-D-glucose. dTDP-glucose <=> dTDP-4-oxo-6-deoxy-D-glucose + H2O (R06513, EC 4.2.1.46). Catalysed by dTDP-glucose 4,6-dehydratase: BJP05_09685.
3) dTDP-4-oxo-6-deoxy-D-glucose <=> dTDP-4-dehydro-beta-L-rhamnose (R06514, EC 5.1.3.13). Catalysed by dTDP-4-dehydrorhamnose 3,5-epimerase/reductase: BJP05_09690.
4) dTDP-4-dehydro-beta-L-rhamnose <=> dTDP-L-rhamnose. dTDP-L-rhamnose + NADP+ <=> dTDP-4-dehydro-beta-L-rhamnose + NADPH + H+ (R02777, EC 1.1.1.133). Catalysed by dTDP-4-dehydrorhamnose 3,5-epimerase/reductase: BJP05_09690.

## C10-C20 isoprenoid biosynthesis, bacteria (module M00364, complete in this genome)
1) Dimethylallyl diphosphate + Isopentenyl diphosphate <=> Geranyl diphosphate. Dimethylallyl diphosphate + Isopentenyl diphosphate <=> Diphosphate + Geranyl diphosphate (R01658, EC 2.5.1.1). Catalysed by geranylgeranyl diphosphate synthase, type I: BJP05_03500.
2) Geranyl diphosphate + Isopentenyl diphosphate <=> trans,trans-Farnesyl diphosphate. Geranyl diphosphate + Isopentenyl diphosphate <=> Diphosphate + trans,trans-Farnesyl diphosphate (R02003, EC 2.5.1.10). Catalysed by geranylgeranyl diphosphate synthase, type I: BJP05_03500.
3) trans,trans-Farnesyl diphosphate + Isopentenyl diphosphate <=> Geranylgeranyl diphosphate. trans,trans-Farnesyl diphosphate + Isopentenyl diphosphate <=> Diphosphate + Geranylgeranyl diphosphate (R02061, EC 2.5.1.29). Catalysed by geranylgeranyl diphosphate synthase, type I: BJP05_03500.

## Cysteine biosynthesis, serine => cysteine (module M00021, complete in this genome)
1) L-Serine <=> O-Acetyl-L-serine. L-Serine + Acetyl-CoA <=> O-Acetyl-L-serine + CoA (R00586, EC 2.3.1.30). Catalysed by serine O-acetyltransferase: BJP05_02050.
2) O-Acetyl-L-serine + Hydrogen sulfide <=> L-Cysteine. O-Acetyl-L-serine + Hydrogen sulfide <=> L-Cysteine + Acetate (R00897, EC 2.5.1.47). Catalysed by cysteine synthase: BJP05_02055.

## Heme biosynthesis, plants and bacteria, glutamate => heme (module M00121, partly present)
1) L-Glutamate <=> L-Glutamyl-tRNA(Glu). tRNA(Glu) + L-Glutamate + ATP <=> L-Glutamyl-tRNA(Glu) + Diphosphate + AMP (R05578, EC 6.1.1.17). Catalysed by glutamyl-tRNA synthetase: BJP05_05735, BJP05_10060.
2) L-Glutamyl-tRNA(Glu) <=> (S)-4-Amino-5-oxopentanoate. L-Glutamyl-tRNA(Glu) + NADPH + H+ <=> (S)-4-Amino-5-oxopentanoate + tRNA(Glu) + NADP+ (R04109, EC 1.2.1.70). Catalysed by glutamyl-tRNA reductase: BJP05_09510.
3) (S)-4-Amino-5-oxopentanoate <=> 5-Aminolevulinate. 5-Aminolevulinate <=> (S)-4-Amino-5-oxopentanoate (R02272, EC 5.4.3.8). Catalysed by glutamate-1-semialdehyde 2,1-aminomutase: BJP05_09450.
4) 5-Aminolevulinate <=> Porphobilinogen. 2 5-Aminolevulinate <=> Porphobilinogen + 2 H2O (R00036, EC 4.2.1.24). Catalysed by porphobilinogen synthase: BJP05_09495.
5) Porphobilinogen <=> Hydroxymethylbilane. 4 Porphobilinogen + H2O <=> Hydroxymethylbilane + 4 Ammonia (R00084, EC 2.5.1.61). Catalysed by hydroxymethylbilane synthase: BJP05_09505.
6) Hydroxymethylbilane <=> Uroporphyrinogen III. Hydroxymethylbilane <=> Uroporphyrinogen III + H2O (R03165, EC 4.2.1.75). Catalysed by uroporphyrinogen III methyltransferase / synthase: BJP05_09500.
7) Uroporphyrinogen III <=> Coproporphyrinogen III. Uroporphyrinogen III <=> Coproporphyrinogen III + 4 CO2 (R03197, EC 4.1.1.37). Catalysed by uroporphyrinogen decarboxylase: BJP05_09480.
8) Coproporphyrinogen III <=> Protoporphyrinogen IX. Reaction R03220 or R06895.
9) Protoporphyrinogen IX <=> Protoporphyrin. Protoporphyrinogen IX + 3 Oxygen <=> Protoporphyrin + 3 Hydrogen peroxide (R03222, EC 1.3.3.4). Catalysed by protoporphyrinogen/coproporphyrinogen III oxidase: BJP05_09475.
10) Protoporphyrin <=> Heme. Protoporphyrin + Fe2+ <=> Heme + 2 H+ (R00310, EC 4.98.1.1). Catalysed by protoporphyrin/coproporphyrin ferrochelatase: BJP05_04990.

## Riboflavin biosynthesis, plants and bacteria, GTP => riboflavin/FMN/FAD (module M00125, partly present)
1) GTP <=> 2,5-Diamino-6-(5-phospho-D-ribosylamino)pyrimidin-4(3H)-one. GTP + 4 H2O <=> Formate + 2,5-Diamino-6-(5-phospho-D-ribosylamino)pyrimidin-4(3H)-one + 2 Orthophosphate (R00425, EC 3.5.4.25). Catalysed by 3,4-dihydroxy 2-butanone 4-phosphate synthase / GTP cyclohydrolase II: BJP05_04800.
2) 2,5-Diamino-6-(5-phospho-D-ribosylamino)pyrimidin-4(3H)-one <=> 5-Amino-6-(5'-phosphoribosylamino)uracil. 2,5-Diamino-6-(5-phospho-D-ribosylamino)pyrimidin-4(3H)-one + H2O <=> 5-Amino-6-(5'-phosphoribosylamino)uracil + Ammonia (R03459, EC 3.5.4.26). Catalysed by diaminohydroxyphosphoribosylaminopyrimidine deaminase / 5-amino-6-(5-phosphoribosylamino)uracil reductase: BJP05_04790.
3) 5-Amino-6-(5'-phosphoribosylamino)uracil <=> 5-Amino-6-(5'-phospho-D-ribitylamino)uracil. 5-Amino-6-(5'-phospho-D-ribitylamino)uracil + NADP+ <=> 5-Amino-6-(5'-phosphoribosylamino)uracil + NADPH + H+ (R03458, EC 1.1.1.193). Catalysed by diaminohydroxyphosphoribosylaminopyrimidine deaminase / 5-amino-6-(5-phosphoribosylamino)uracil reductase: BJP05_04790.
4) 5-Amino-6-(5'-phospho-D-ribitylamino)uracil <=> 5-Amino-6-(1-D-ribitylamino)uracil. Reaction R07280.
5) New starting compound: D-Ribulose 5-phosphate <=> L-3,4-Dihydroxybutan-2-one 4-phosphate. D-Ribulose 5-phosphate <=> L-3,4-Dihydroxybutan-2-one 4-phosphate + Formate (R07281, EC 4.1.99.12). Catalysed by 3,4-dihydroxy 2-butanone 4-phosphate synthase / GTP cyclohydrolase II: BJP05_04800.
6) 5-Amino-6-(1-D-ribitylamino)uracil + L-3,4-Dihydroxybutan-2-one 4-phosphate <=> 6,7-Dimethyl-8-(D-ribityl)lumazine. 5-Amino-6-(1-D-ribitylamino)uracil + L-3,4-Dihydroxybutan-2-one 4-phosphate <=> 6,7-Dimethyl-8-(D-ribityl)lumazine + 2 H2O + Orthophosphate (R04457, EC 2.5.1.78). Catalysed by 6,7-dimethyl-8-ribityllumazine synthase: BJP05_04805.
7) 6,7-Dimethyl-8-(D-ribityl)lumazine <=> Riboflavin. 2 6,7-Dimethyl-8-(D-ribityl)lumazine <=> Riboflavin + 5-Amino-6-(1-D-ribitylamino)uracil (R00066, EC 2.5.1.9). Catalysed by riboflavin synthase: BJP05_04795.
8) Riboflavin <=> FMN. ATP + Riboflavin <=> ADP + FMN (R00549, EC 2.7.1.26). Catalysed by riboflavin kinase / FMN adenylyltransferase: BJP05_04135.
9) FMN <=> FAD. ATP + FMN <=> Diphosphate + FAD (R00161, EC 2.7.7.2). Catalysed by riboflavin kinase / FMN adenylyltransferase: BJP05_04135.

## Menaquinone biosynthesis, chorismate (+ polyprenyl-PP) => menaquinol (module M00116, partly present)
1) Chorismate <=> Isochorismate (R01717, EC 5.4.4.2). Catalysed by isochorismate synthase: BJP05_05740.
2) Isochorismate <=> 2-Succinyl-5-enolpyruvyl-6-hydroxy-3-cyclohexene-1-carboxylate. Isochorismate + 2-Oxoglutarate <=> 2-Succinyl-5-enolpyruvyl-6-hydroxy-3-cyclohexene-1-carboxylate + CO2 (R08165, EC 2.2.1.9). Catalysed by 2-succinyl-5-enolpyruvyl-6-hydroxy-3-cyclohexene-1-carboxylate synthase: BJP05_09215.
3) 2-Succinyl-5-enolpyruvyl-6-hydroxy-3-cyclohexene-1-carboxylate <=> (1R,6R)-6-Hydroxy-2-succinylcyclohexa-2,4-diene-1-carboxylate. Reaction R08166.
4) (1R,6R)-6-Hydroxy-2-succinylcyclohexa-2,4-diene-1-carboxylate <=> 2-Succinylbenzoate. 2-Succinylbenzoate + H2O <=> (1R,6R)-6-Hydroxy-2-succinylcyclohexa-2,4-diene-1-carboxylate (R04031, EC 4.2.1.113). Catalysed by o-succinylbenzoate synthase: BJP05_09230.
5) 2-Succinylbenzoate <=> 2-Succinylbenzoyl-CoA. ATP + 2-Succinylbenzoate + CoA <=> AMP + Diphosphate + 2-Succinylbenzoyl-CoA (R04030, EC 6.2.1.26). Catalysed by o-succinylbenzoate---CoA ligase: BJP05_09345.
6) 2-Succinylbenzoyl-CoA <=> 1,4-Dihydroxy-2-naphthoyl-CoA. 2-Succinylbenzoyl-CoA <=> 1,4-Dihydroxy-2-naphthoyl-CoA + H2O (R07263, EC 4.1.3.36). Catalysed by naphthoate synthase: BJP05_09250.
7) 1,4-Dihydroxy-2-naphthoyl-CoA <=> 1,4-Dihydroxy-2-naphthoate. Reaction R07262.
8) 1,4-Dihydroxy-2-naphthoate + all-trans-Polyprenyl diphosphate <=> Demethylmenaquinol. all-trans-Polyprenyl diphosphate + 1,4-Dihydroxy-2-naphthoate <=> Demethylmenaquinol + Diphosphate + CO2 (R10757, EC 2.5.1.74). Catalysed by 1,4-dihydroxy-2-naphthoate polyprenyltransferase: BJP05_09355.
9) Demethylmenaquinol <=> Menaquinol. Demethylmenaquinol + S-Adenosyl-L-methionine <=> Menaquinol + S-Adenosyl-L-homocysteine (R09736, EC 2.1.1.163). Catalysed by demethylmenaquinone methyltransferase / 2-methoxy-6-polyprenyl-1,4-benzoquinol methylase: BJP05_09200.

## Lysine biosynthesis, DAP aminotransferase pathway, aspartate => lysine (module M00527, partly present)
1) L-Aspartate <=> 4-Phospho-L-aspartate. Reaction R00480 (BJP05_09975), as in step 1 of module M00018.
2) 4-Phospho-L-aspartate <=> L-Aspartate 4-semialdehyde. Reaction R02291 (BJP05_09970), as in step 2 of module M00018.
3) L-Aspartate 4-semialdehyde <=> (2S,4S)-4-Hydroxy-2,3,4,5-tetrahydrodipicolinate. L-Aspartate 4-semialdehyde + Pyruvate <=> (2S,4S)-4-Hydroxy-2,3,4,5-tetrahydrodipicolinate + H2O (R10147, EC 4.3.3.7). Catalysed by 4-hydroxy-tetrahydrodipicolinate synthase: BJP05_04170.
4) (2S,4S)-4-Hydroxy-2,3,4,5-tetrahydrodipicolinate <=> 2,3,4,5-Tetrahydrodipicolinate. 2,3,4,5-Tetrahydrodipicolinate + NAD+ + H2O <=> (2S,4S)-4-Hydroxy-2,3,4,5-tetrahydrodipicolinate + NADH + H+ (R04198, EC 1.17.1.8). Catalysed by 4-hydroxy-tetrahydrodipicolinate reductase: BJP05_04160. Alternatively: 2,3,4,5-Tetrahydrodipicolinate + NADP+ + H2O <=> (2S,4S)-4-Hydroxy-2,3,4,5-tetrahydrodipicolinate + NADPH + H+ (R04199, EC 1.17.1.8). Catalysed by 4-hydroxy-tetrahydrodipicolinate reductase: BJP05_04160.
5) 2,3,4,5-Tetrahydrodipicolinate <=> LL-2,6-Diaminoheptanedioate. Reaction R07613.
6) LL-2,6-Diaminoheptanedioate <=> meso-2,6-Diaminoheptanedioate. Reaction R02735.
7) meso-2,6-Diaminoheptanedioate <=> L-Lysine. meso-2,6-Diaminoheptanedioate <=> L-Lysine + CO2 (R00451, EC 4.1.1.20). Catalysed by diaminopimelate decarboxylase: BJP05_06140.

## Shikimate pathway, phosphoenolpyruvate + erythrose-4P => chorismate (module M00022, partly present)
1) Phosphoenolpyruvate + D-Erythrose 4-phosphate <=> 2-Dehydro-3-deoxy-D-arabino-heptonate 7-phosphate. Phosphoenolpyruvate + D-Erythrose 4-phosphate + H2O <=> 2-Dehydro-3-deoxy-D-arabino-heptonate 7-phosphate + Orthophosphate (R01826, EC 2.5.1.54). Catalysed by 3-deoxy-7-phosphoheptulonate synthase: BJP05_03480.
2) 2-Dehydro-3-deoxy-D-arabino-heptonate 7-phosphate <=> 3-Dehydroquinate. 2-Dehydro-3-deoxy-D-arabino-heptonate 7-phosphate <=> 3-Dehydroquinate + Orthophosphate (R03083, EC 4.2.3.4). Catalysed by 3-dehydroquinate synthase: BJP05_04675.
3) 3-Dehydroquinate <=> 3-Dehydroshikimate. 3-Dehydroquinate <=> 3-Dehydroshikimate + H2O (R03084, EC 4.2.1.10). Catalysed by 3-dehydroquinate dehydratase II: BJP05_04680.
4) 3-Dehydroshikimate <=> Shikimate. Reaction R02413.
5) Shikimate <=> Shikimate 3-phosphate. ATP + Shikimate <=> ADP + Shikimate 3-phosphate (R02412, EC 2.7.1.71). Catalysed by shikimate kinase: BJP05_04670.
6) Shikimate 3-phosphate <=> 5-O-(1-Carboxyvinyl)-3-phosphoshikimate. Phosphoenolpyruvate + Shikimate 3-phosphate <=> Orthophosphate + 5-O-(1-Carboxyvinyl)-3-phosphoshikimate (R03460, EC 2.5.1.19). Catalysed by 3-phosphoshikimate 1-carboxyvinyltransferase: BJP05_08020.
7) 5-O-(1-Carboxyvinyl)-3-phosphoshikimate <=> Chorismate. 5-O-(1-Carboxyvinyl)-3-phosphoshikimate <=> Chorismate + Orthophosphate (R01714, EC 4.2.3.5). Catalysed by chorismate synthase: BJP05_04665.

## Trehalose biosynthesis, D-glucose-1P => trehalose (module M00565, partly present)
1) D-Glucose 1-phosphate <=> ADP-glucose. ATP + D-Glucose 1-phosphate <=> Diphosphate + ADP-glucose (R00948, EC 2.7.7.27). Catalysed by glucose-1-phosphate adenylyltransferase: BJP05_06350.
2) ADP-glucose <=> Amylose. Reaction R02421.
3) Amylose <=> Starch (R02110, EC 2.4.1.18). Catalysed by 1,4-alpha-glucan branching enzyme: BJP05_05945.
4) Starch <=> Maltodextrin. Starch + n H2O <=> (n+1) Maltodextrin (R11261, EC 3.2.1.68). Catalysed by isoamylase: BJP05_03735.
5) Maltodextrin <=> 1-alpha-D-[(1->4)-alpha-D-Glucosyl](n-1)-alpha-D-glucopyranoside (R01824, EC 5.4.99.15). Catalysed by (1->4)-alpha-D-glucan 1-alpha-D-glucosylmutase: BJP05_03720.
6) 1-alpha-D-[(1->4)-alpha-D-Glucosyl](n-1)-alpha-D-glucopyranoside <=> alpha,alpha-Trehalose. 1-alpha-D-[(1->4)-alpha-D-Glucosyl](n-1)-alpha-D-glucopyranoside + H2O <=> alpha,alpha-Trehalose + Maltodextrin (R11256, EC 3.2.1.141). Catalysed by maltooligosyltrehalose trehalohydrolase: BJP05_03695.

## Ornithine-ammonia cycle (module M00978, partly present)
1) Ammonia <=> L-Glutamine. ATP + L-Glutamate + Ammonia <=> ADP + Orthophosphate + L-Glutamine (R00253, EC 6.3.1.2). Catalysed by glutamine synthetase: BJP05_03255, BJP05_03330.
2) L-Glutamine <=> Carbamoyl phosphate. 2 ATP + L-Glutamine + HCO3- + H2O <=> 2 ADP + Orthophosphate + L-Glutamate + Carbamoyl phosphate (R00575, EC 6.3.5.5). Catalysed by carbamoyl-phosphate synthase large subunit: BJP05_04730; carbamoyl-phosphate synthase small subunit: BJP05_04725.
3) Carbamoyl phosphate <=> L-Citrulline. Carbamoyl phosphate + L-Ornithine <=> Orthophosphate + L-Citrulline (R01398, EC 2.1.3.3). Catalysed by ornithine carbamoyltransferase: BJP05_05430.
4) L-Citrulline <=> N-(L-Arginino)succinate. ATP + L-Citrulline + L-Aspartate <=> AMP + Diphosphate + N-(L-Arginino)succinate (R01954, EC 6.3.4.5). Catalysed by argininosuccinate synthase: BJP05_05420.
5) N-(L-Arginino)succinate <=> L-Arginine. N-(L-Arginino)succinate <=> Fumarate + L-Arginine (R01086, EC 4.3.2.1). Catalysed by argininosuccinate lyase: BJP05_05415.
6) L-Arginine <=> CO2 + Ammonia. Reaction R13308.

## Glyoxylate cycle (module M00012, partly present)
1) Acetyl-CoA + Oxaloacetate <=> Citrate. Citrate + CoA <=> Acetyl-CoA + H2O + Oxaloacetate (R00351, EC 2.3.3.1, 2.3.3.5). Catalysed by citrate synthase: BJP05_07370; 2-methylcitrate synthase: BJP05_08295.
2) Citrate <=> cis-Aconitate. Citrate <=> cis-Aconitate + H2O (R01325, EC 4.2.1.3). Catalysed by aconitate hydratase A / 2-methylisocitrate dehydratase: BJP05_04975.
3) cis-Aconitate <=> Isocitrate. Isocitrate <=> cis-Aconitate + H2O (R01900, EC 4.2.1.3). Catalysed by aconitate hydratase A / 2-methylisocitrate dehydratase: BJP05_04975.
4) Isocitrate <=> Glyoxylate. Reaction R00479.
5) Acetyl-CoA + Glyoxylate => (S)-Malate. Reaction R00472 or R00473 then R10612.
6) (S)-Malate <=> Oxaloacetate. (S)-Malate + NAD+ <=> Oxaloacetate + NADH + H+ (R00342, EC 1.1.1.37). Catalysed by malate dehydrogenase: BJP05_02515.

## Phenylalanine biosynthesis, chorismate => phenylpyruvate => phenylalanine (module M00024, partly present)
1) Chorismate <=> Prephenate (R01715, EC 5.4.99.5). Catalysed by chorismate mutase: BJP05_07265.
2) Prephenate <=> Phenylpyruvate. Prephenate <=> Phenylpyruvate + H2O + CO2 (R01373, EC 4.2.1.51). Catalysed by prephenate dehydratase: BJP05_00825.
3) Phenylpyruvate <=> L-Phenylalanine. L-Phenylalanine + 2-Oxoglutarate <=> Phenylpyruvate + L-Glutamate (R00694, EC 2.6.1.9). Catalysed by histidinol-phosphate aminotransferase: BJP05_03760, BJP05_06915.

## Pantothenate biosynthesis, valine/L-aspartate => pantothenate (module M00119, partly present)
1) L-Valine <=> 3-Methyl-2-oxobutanoic acid. Reaction R01214 (BJP05_03390), as in step 5 of module M00019.
2) 3-Methyl-2-oxobutanoic acid <=> 2-Dehydropantoate. 5,10-Methylenetetrahydrofolate + 3-Methyl-2-oxobutanoic acid + H2O <=> Tetrahydrofolate + 2-Dehydropantoate (R01226, EC 2.1.2.11). Catalysed by 3-methyl-2-oxobutanoate hydroxymethyltransferase: BJP05_00475.
3) 2-Dehydropantoate <=> (R)-Pantoate. Reaction R02472.
4) New starting compound: L-Aspartate <=> beta-Alanine. Reaction R00489.
5) (R)-Pantoate + beta-Alanine <=> Pantothenate. ATP + (R)-Pantoate + beta-Alanine <=> AMP + Diphosphate + Pantothenate (R02473, EC 6.3.2.1). Catalysed by pantoate--beta-alanine ligase: BJP05_00470, BJP05_01690.

## Leucine biosynthesis, 2-oxoisovalerate => 2-oxoisocaproate (module M00432, partly present)
1) 3-Methyl-2-oxobutanoic acid + Acetyl-CoA <=> alpha-Isopropylmalate. Reaction R01213.
2) alpha-Isopropylmalate <=> (2R,3S)-3-Isopropylmalate. alpha-Isopropylmalate <=> 2-Isopropylmaleate + H2O (R03968, EC 4.2.1.33). Catalysed by 3-isopropylmalate/(R)-2-methylmalate dehydratase large subunit: BJP05_05690; 3-isopropylmalate/(R)-2-methylmalate dehydratase small subunit: BJP05_05685. Then: (2R,3S)-3-Isopropylmalate <=> 2-Isopropylmaleate + H2O (R04001, EC 4.2.1.33). Catalysed by 3-isopropylmalate/(R)-2-methylmalate dehydratase large subunit: BJP05_05690; 3-isopropylmalate/(R)-2-methylmalate dehydratase small subunit: BJP05_05685.
3) (2R,3S)-3-Isopropylmalate => 4-Methyl-2-oxopentanoate. (2R,3S)-3-Isopropylmalate + NAD+ <=> (2S)-2-Isopropyl-3-oxosuccinate + NADH + H+ (R04426, EC 1.1.1.85). Catalysed by 3-isopropylmalate dehydrogenase: BJP05_05755. Then: 4-Methyl-2-oxopentanoate + CO2 <=> (2S)-2-Isopropyl-3-oxosuccinate (R01652). Non-enzymatic.

## Further reactions
  2-Phosphoglycolate <=> Glycolate. 2-Phosphoglycolate + H2O <=> Glycolate + Orthophosphate (R01334, EC 3.1.3.18). Catalysed by phosphoglycolate phosphatase: BJP05_03215.
  Hydrogen peroxide <=> Oxygen. 2 Hydrogen peroxide <=> Oxygen + 2 H2O (R00009, EC 1.11.1.6). Catalysed by catalase: BJP05_09950.
  Glycine <=> L-Serine. 5,10-Methylenetetrahydrofolate + Glycine + H2O <=> Tetrahydrofolate + L-Serine (R00945, EC 2.1.2.1). Catalysed by glycine hydroxymethyltransferase: BJP05_06810.
  Glycine <=> Ammonia. Glycine + Tetrahydrofolate + NAD+ <=> 5,10-Methylenetetrahydrofolate + Ammonia + CO2 + NADH + H+ (R01221, EC 1.4.1.27). Catalysed by glycine cleavage system P protein (glycine dehydrogenase): BJP05_03370; dihydrolipoyl dehydrogenase: BJP05_09665; glycine cleavage system T protein (aminomethyltransferase): BJP05_03365; glycine cleavage system H protein: BJP05_03360.
  2-Methoxy-6-all-trans-polyprenyl-1,4-benzoquinol <=> 5-Methoxy-2-methyl-3-(all-trans-polyprenyl)benzene-1,4-diol. S-Adenosyl-L-methionine + 2-Methoxy-6-all-trans-polyprenyl-1,4-benzoquinol <=> S-Adenosyl-L-homocysteine + 5-Methoxy-2-methyl-3-(all-trans-polyprenyl)benzene-1,4-diol (R09737, EC 2.1.1.201). Catalysed by demethylmenaquinone methyltransferase / 2-methoxy-6-polyprenyl-1,4-benzoquinol methylase: BJP05_09200.
  D-Fructose 6-phosphate <=> D-Mannose 6-phosphate. D-Mannose 6-phosphate <=> D-Fructose 6-phosphate (R00772, EC 5.3.1.8). Catalysed by mannose-6-phosphate isomerase: BJP05_08090.
  D-Mannose 6-phosphate <=> D-Mannose 1-phosphate (R01818, EC 5.4.2.8). Catalysed by phosphomannomutase: BJP05_02355, BJP05_08095.
  D-Mannose 1-phosphate <=> GDP-mannose. GTP + D-Mannose 1-phosphate <=> Diphosphate + GDP-mannose (R00885, EC 2.7.7.13). Catalysed by mannose-1-phosphate guanylyltransferase: BJP05_08115.
  Uroporphyrinogen III <=> Precorrin 2. 2 S-Adenosyl-L-methionine + Uroporphyrinogen III <=> 2 S-Adenosyl-L-homocysteine + Precorrin 2 (R03194, EC 2.1.1.107). Catalysed by uroporphyrinogen III methyltransferase / synthase: BJP05_09500.
  Indoleglycerol phosphate <=> Indole. Indoleglycerol phosphate <=> Indole + D-Glyceraldehyde 3-phosphate (R02340, EC 4.2.1.20). Catalysed by tryptophan synthase alpha chain: BJP05_00025; tryptophan synthase beta chain: BJP05_00030, BJP05_00305.
  L-Methionine <=> S-Adenosyl-L-methionine. Orthophosphate + Diphosphate + S-Adenosyl-L-methionine <=> ATP + L-Methionine + H2O (R00177, EC 2.5.1.6). Catalysed by S-adenosylmethionine synthetase: BJP05_04760.
